# Glycerolipid metabolism - Legionella pneumophila subsp. pneumophila HL06041035 (serogroup 1)
KEGG pathway lph00561
Organism: Legionella pneumophila subsp. pneumophila HL06041035 (serogroup 1) (Prokaryotes > Bacteria > other Gammaproteobacteria > Legionella)
Genes are placed on KEGG's reference pathway by orthology. The organism may not use every step.
Class: Metabolism > Lipid metabolism

## Reactions
- 1-Acyl-sn-glycerol 3-phosphate => Phosphatidate. Phosphatidate + CoA <=> 1-Acyl-sn-glycerol 3-phosphate + Acyl-CoA (R02241, EC 2.3.1.51). Catalysed by 1-acyl-sn-glycerol-3-phosphate acyltransferase: plsC (LPV_0658).
- Glycerol => sn-Glycerol 3-phosphate. ATP + Glycerol <=> ADP + sn-Glycerol 3-phosphate (R00847, EC 2.7.1.30). Catalysed by glycerol kinase: glpK (LPV_1531).
- Acyl phosphate + sn-Glycerol 3-phosphate => 1-Acyl-sn-glycerol 3-phosphate. Acyl phosphate + sn-Glycerol 3-phosphate <=> 1-Acyl-sn-glycerol 3-phosphate + Orthophosphate (R12241, EC 2.3.1.275). Catalysed by acyl phosphate:glycerol-3-phosphate acyltransferase: LPV_2630.
- 1,2-Diacyl-sn-glycerol => 1,2-Diacyl-3-alpha-D-glucosyl-sn-glycerol. UDP-glucose + 1,2-Diacyl-sn-glycerol <=> UDP + 1,2-Diacyl-3-alpha-D-glucosyl-sn-glycerol (R10850, EC 2.4.1.337). Catalysed by 1,2-diacylglycerol 3-alpha-glucosyltransferase: LPV_1887.
- Glycerol <=> D-Glyceraldehyde. Glycerol + NADP+ <=> D-Glyceraldehyde + NADPH + H+ (R01041, EC 1.1.1.2). Catalysed by alcohol dehydrogenase (NADP+): yahK (LPV_0723).
- Acyl-[acyl-carrier protein] => Acyl phosphate. Acyl-[acyl-carrier protein] + Orthophosphate <=> Acyl phosphate + Acyl-carrier protein (R12240, EC 2.3.1.274). Catalysed by phosphate acyltransferase: plsX (LPV_1508).
